Cofactor and Prosthetic Group Biosynthesis in Komagataeibacter medellinensis NBRC 3288
Subsystem of KBase model GCF_000182745.2, a genome-scale metabolic model of Komagataeibacter medellinensis NBRC 3288. It holds 5 reactions and 9 genes.
The model file names no subsystems; reactions are grouped by the subsystem or pathway that their identifiers have in BiGG, VMH, KEGG or MetaCyc, so a group may be only a fragment of its pathway.

1. Biotin synthase (rxn08180_c0), EC 2.8.1.6
   S-Adenosyl-L-methionine + S + Dethiobiotin → L-Methionine + H+ + BIOT + 5'-Deoxyadenosine  (cytosol)
   Genes: GLX_RS00150

2. 2C-methyl-D-erythritol 2,4 cyclodiphosphate dehydratase (rxn05293_c0)
   NADH + H+ + 2-C-methyl-D-erythritol2-4-cyclodiphosphate → H2O + NAD + 1-Hydroxy-2-methyl-2-butenyl 4-diphosphate  (cytosol)
   Genes: GLX_RS03030

3. thiazole phosphate synthesis (rxn09310_c0)
   ATP + L-Tyrosine + L-Cysteine + 1-deoxy-D-xylulose5-phosphate → H2O + CO2 + PPi + AMP + L-Alanine + 2 H+ + 4-Methyl-5--2-phosphoethyl-thiazole + 4-Hydroxy-benzylalcohol  (cytosol)
   Genes: GLX_RS00045 and GLX_RS09195 and GLX_RS00050 and GLX_RS12440 and GLX_RS12435 and GLX_RS07695

4. Cobalt-precorrin-2 C(20)-methyltransferase (rxn04046_c0), EC 2.1.1.151
   S-Adenosyl-L-methionine + 2 H+ + Cobalt-precorrin 2 ⇌ S-Adenosyl-homocysteine + Cobalt-precorrin 3  (cytosol)
   Genes: GLX_RS10395

5. S-adenosylmethione:2-demethylmenaquinone methyltransferase (rxn10094_c0)
   S-Adenosyl-L-methionine + 2-Demethylmenaquinone 8 → S-Adenosyl-homocysteine + H+ + Menaquinone 8  (cytosol)

Genes: GLX_RS00150, GLX_RS03030, GLX_RS00045, GLX_RS09195, GLX_RS00050, GLX_RS12440, GLX_RS12435, GLX_RS07695, GLX_RS10395